RA7 (SystemsBioinformatics/pub-data), a genome-scale metabolic model of Pseudomonas putida KT2440: subsystems with one or two reactions (part 5 of 6)

1. enoyl-[acyl-carrier-protein] reductase (NADH)
   NAD+ + Saturated-Fatty-Acyl-ACPs <-> NADH + H+ + trans-2,3-Dehydroacyl-[acyl-carrier protein]  (system)
   Genes: PP_4635
Subsystem: triclosan resistance

1. 4-chloro-3-hydroxybutyryl-CoA dehydratase
   4-chloro-3-hydroxybutyryl-CoA -> 4-chloro-crotonyl-CoA + H2O  (system)
   Genes: PP_4817
   Evidence: PMID 19590008
2. chorismate mutase, EC 5.4.99.5
   chorismate <-> prephenate  (system)
   Genes: PP_1769
Subsystem: salinosporamide A biosynthesis

1. lipoyl synthase, EC 2.8.1.8
   Octanoylated-domains + 2 Reduced-2Fe-2S-Ferredoxins + 2 S-adenosyl-L-methionine + 2 S-sulfanyl-[sulfur acceptor] -> 2 5'-deoxyadenosine + Lipoyl-Protein-N6-lipoyllysine + 2 L-methionine + 2 Oxidized-2Fe-2S-Ferredoxins + 2 Unsulfurated-Sulfur-Acceptors  (system)
   Genes: PP_4800
Subsystem: lipoate biosynthesis and incorporation III (Bacillus)

1. lipoyl synthase, EC 2.8.1.8
   Octanoylated-domains + 2 Reduced-2Fe-2S-Ferredoxins + 2 S-adenosyl-L-methionine + 2 S-sulfanyl-[sulfur acceptor] -> 2 5'-deoxyadenosine + Lipoyl-Protein-N6-lipoyllysine + 2 L-methionine + 2 Oxidized-2Fe-2S-Ferredoxins + 2 Unsulfurated-Sulfur-Acceptors  (system)
   Genes: PP_4800
Subsystem: lipoate biosynthesis and incorporation II

1. alpha-aminoadipate aminotransferase;L-2-aminoadipate aminotransferase;2-aminoadipate-2-oxoglutarate aminotransferase, EC 2.6.1.39
   2-oxoglutarate + L-2-aminoadipate <-> 2-oxoadipate + L-glutamate  (system)
   Genes: PP_1109 or PP_2542 or PP_2642 or PP_3544 or PP_4197 or PP_5275 or PP_5342
Subsystem: L-lysine biosynthesis IV

1. glycolaldehyde reductase, EC 1.1.1.2
   glycolaldehyde + NADPH + H+ -> ethylene glycol + NADP+  (system)
   Genes: PP_2492
Subsystem: ethylene glycol biosynthesis (engineered)

1. trehalose synthase, EC 5.4.99.16
   Maltose <-> alpha,alpha-trehalose  (system)
   Genes: PP_2918 or PP_4059
Subsystem: trehalose biosynthesis IV

1. 6-hydroxymethyl-7,8-dihydropterin pyrophosphokinase;ATP:2-amino-4-hydroxy-6-hydroxymethyl-7,8-dihydropteridine 6-diphosphotransferase;2-amino-4-hydroxy-6-hydroxymethyldihydropteridine pyrophosphokinase;2-amino-4-hydroxy-6-hydroxymethyldihydropteridine diphosphokinase, EC 2.7.6.3
   6-(hydroxymethyl)-7,8-dihydropterin + ATP -> AMP + (7,8-dihydropterin-6-yl)methyl diphosphate + H+  (system)
   Genes: PP_4698
Subsystem: 6-hydroxymethyl-dihydropterin diphosphate biosynthesis V (Pyrococcus)

1. dihydroneopterin aldolase;7,8-dihydroneopterin aldolase, EC 4.1.2.25
   7,8-dihydroneopterin -> 6-(hydroxymethyl)-7,8-dihydropterin + glycolaldehyde  (system)
   Genes: PP_0392
2. 6-hydroxymethyl-7,8-dihydropterin pyrophosphokinase;ATP:2-amino-4-hydroxy-6-hydroxymethyl-7,8-dihydropteridine 6-diphosphotransferase;2-amino-4-hydroxy-6-hydroxymethyldihydropteridine pyrophosphokinase;2-amino-4-hydroxy-6-hydroxymethyldihydropteridine diphosphokinase, EC 2.7.6.3
   6-(hydroxymethyl)-7,8-dihydropterin + ATP -> AMP + (7,8-dihydropterin-6-yl)methyl diphosphate + H+  (system)
   Genes: PP_4698
Subsystem: 6-hydroxymethyl-dihydropterin diphosphate biosynthesis II (Methanocaldococcus)

1. acetoin dehydrogenase, EC 2.3.1.190
   ACTN + CoA + NAD+ -> acetaldehyde + acetyl-CoA + NADH + H+  (system)
   Genes: PP_0555
Subsystem: acetoin degradation

1. sulfate adenylyltransferase;ATP sulfurylase, EC 2.7.7.4
   ATP + H+ + sulfate <-> adenosine 5'-phosphosulfate + diphosphate  (system)
   Genes: PP_1303 or PP_1304
Subsystem: sulfate reduction V (dissimilatory, to thiosulfate)

1. sulfate adenylyltransferase;ATP sulfurylase, EC 2.7.7.4
   ATP + H+ + sulfate <-> adenosine 5'-phosphosulfate + diphosphate  (system)
   Genes: PP_1303 or PP_1304
Subsystem: sulfate reduction IV (dissimilatory, to hydrogen sufide))

1. sulfate adenylyltransferase;ATP sulfurylase, EC 2.7.7.4
   ATP + H+ + sulfate <-> adenosine 5'-phosphosulfate + diphosphate  (system)
   Genes: PP_1303 or PP_1304
Subsystem: sulfate reduction III (assimilatory)

1. sulfate adenylyltransferase;ATP sulfurylase, EC 2.7.7.4
   ATP + H+ + sulfate <-> adenosine 5'-phosphosulfate + diphosphate  (system)
   Genes: PP_1303 or PP_1304
Subsystem: sulfate activation for sulfonation

1. sulfate adenylyltransferase;ATP sulfurylase, EC 2.7.7.4
   ATP + H+ + sulfate <-> adenosine 5'-phosphosulfate + diphosphate  (system)
   Genes: PP_1303 or PP_1304
Subsystem: sulfite oxidation III

1. 8-amino-7-oxononanoate synthase, EC 2.3.1.47
   L-alanine + H+ + 7-Hydroxy-7-oxoheptanoyl-[acyl-carrier protein] -> 8-amino-7-oxononanoate + Acyl carrier protein + CO2  (system)
   Genes: PP_0363
Subsystem: 8-amino-7-oxononanoate biosynthesis II

1. 4-coumarate coenzyme A ligase;4-coumarate:CoA ligase;4-coumaroyl-CoA synthetase;4-coumarate-CoA ligase;4-coumarate--CoA ligase, EC 6.2.1.12
   ATP + CoA + 4-coumarate -> AMP + 4-coumaroyl-CoA + diphosphate  (system)
   Genes: PP_2795 or PP_3356 or PP_3553
Subsystem: flavonoid biosynthesis

1. 4-coumarate coenzyme A ligase;4-coumarate:CoA ligase;4-coumaroyl-CoA synthetase;4-coumarate-CoA ligase;4-coumarate--CoA ligase, EC 6.2.1.12
   ATP + CoA + 4-coumarate -> AMP + 4-coumaroyl-CoA + diphosphate  (system)
   Genes: PP_2795 or PP_3356 or PP_3553
Subsystem: 6-gingerol analog biosynthesis (engineered)

1. 4-coumarate coenzyme A ligase;4-coumarate:CoA ligase;4-coumaroyl-CoA synthetase;4-coumarate-CoA ligase;4-coumarate--CoA ligase, EC 6.2.1.12
   ATP + CoA + 4-coumarate -> AMP + 4-coumaroyl-CoA + diphosphate  (system)
   Genes: PP_2795 or PP_3356 or PP_3553
Subsystem: phenylpropanoid biosynthesis

1. 4-coumarate coenzyme A ligase;4-coumarate:CoA ligase;4-coumaroyl-CoA synthetase;4-coumarate-CoA ligase;4-coumarate--CoA ligase, EC 6.2.1.12
   ATP + CoA + 4-coumarate -> AMP + 4-coumaroyl-CoA + diphosphate  (system)
   Genes: PP_2795 or PP_3356 or PP_3553
Subsystem: coumarins biosynthesis (engineered)

1. 4-coumarate coenzyme A ligase;4-coumarate:CoA ligase;4-coumaroyl-CoA synthetase;4-coumarate-CoA ligase;4-coumarate--CoA ligase, EC 6.2.1.12
   ATP + CoA + 4-coumarate -> AMP + 4-coumaroyl-CoA + diphosphate  (system)
   Genes: PP_2795 or PP_3356 or PP_3553
Subsystem: naringenin biosynthesis (engineered)

1. 4-coumarate coenzyme A ligase;4-coumarate:CoA ligase;4-coumaroyl-CoA synthetase;4-coumarate-CoA ligase;4-coumarate--CoA ligase, EC 6.2.1.12
   ATP + CoA + 4-coumarate -> AMP + 4-coumaroyl-CoA + diphosphate  (system)
   Genes: PP_2795 or PP_3356 or PP_3553
Subsystem: 4-coumarate degradation (anaerobic)

1. 4-coumarate coenzyme A ligase;4-coumarate:CoA ligase;4-coumaroyl-CoA synthetase;4-coumarate-CoA ligase;4-coumarate--CoA ligase, EC 6.2.1.12
   ATP + CoA + 4-coumarate -> AMP + 4-coumaroyl-CoA + diphosphate  (system)
   Genes: PP_2795 or PP_3356 or PP_3553
Subsystem: umbelliferone biosynthesis

1. 4-coumarate coenzyme A ligase;4-coumarate:CoA ligase;4-coumaroyl-CoA synthetase;4-coumarate-CoA ligase;4-coumarate--CoA ligase, EC 6.2.1.12
   ATP + CoA + 4-coumarate -> AMP + 4-coumaroyl-CoA + diphosphate  (system)
   Genes: PP_2795 or PP_3356 or PP_3553
Subsystem: 4-hydroxybenzoate biosynthesis V

1. 4-coumarate coenzyme A ligase;4-coumarate:CoA ligase;4-coumaroyl-CoA synthetase;4-coumarate-CoA ligase;4-coumarate--CoA ligase, EC 6.2.1.12
   ATP + CoA + 4-coumarate -> AMP + 4-coumaroyl-CoA + diphosphate  (system)
   Genes: PP_2795 or PP_3356 or PP_3553
Subsystem: phaselate biosynthesis

1. 4-coumarate coenzyme A ligase;4-coumarate:CoA ligase;4-coumaroyl-CoA synthetase;4-coumarate-CoA ligase;4-coumarate--CoA ligase, EC 6.2.1.12
   ATP + CoA + 4-coumarate -> AMP + 4-coumaroyl-CoA + diphosphate  (system)
   Genes: PP_2795 or PP_3356 or PP_3553
Subsystem: xanthohumol biosynthesis

1. dihydropyrimidase;5,6-dihydrouracil dihydropyrimidinase;dihydrouracil hydrolase;dihydrouracil amidohydrolase, EC 3.5.2.2
   5,6-dihydrouracil + H2O <-> 3-ureidopropanoate + H+  (system)
   Genes: PP_4036
2. dihydrouracil dehydrogenase;dihydropyrimidine dehydrogenase;dihydropyrimidine dehydrogenase (NADP+), EC 1.3.1.2
   5,6-dihydrouracil + NADP+ <-> NADPH + H+ + uracil  (system)
   Genes: PP_4037 or PP_4038
Subsystem: uracil degradation I (reductive)

1. butyryl-CoA dehydrogenase;butanoyl-CoA dehydrogenase, EC 1.3.8.1
   crotonyl-CoA + ETF-Reduced -> butanoyl-CoA + ETF-Oxidized + H+  (system)
   Genes: PP_3725
   Evidence: PMID 13130521, 13319294, 13130522, 7601336
2. 4-aminobutyrate aminotransferase;gamma-aminobutyrate transaminase;4-aminobutyrate transaminase, EC 2.6.1.19
   2-oxoglutarate + 4-aminobutanoate <-> L-glutamate + succinate semialdehyde  (system)
   Genes: PP_0214 or PP_4108
Subsystem: 4-aminobutanoate degradation V

1. butyryl-CoA dehydrogenase;butanoyl-CoA dehydrogenase, EC 1.3.8.1
   crotonyl-CoA + ETF-Reduced -> butanoyl-CoA + ETF-Oxidized + H+  (system)
   Genes: PP_3725
   Evidence: PMID 13130521, 13319294, 13130522, 7601336
2. succinyl-CoA:acetate CoA-transferase;acetyl:succinate CoA-transferase;succinyl-CoA:CoA transferase, EC 2.8.3.18
   acetate + succinyl-CoA <-> acetyl-CoA + succinate  (system)
   Genes: PP_0154
Subsystem: succinate fermentation to butanoate

1. C33-phthiodiolenone synthase
   behenoyl adenylate + 2 (S)-methylmalonyl-CoA + 3 malonyl-CoA + 5 NADPH + 9 H+ + ACP -> AMP + C34-carboxyphthiodiolenone-PpsAE + 5 CO2 + 5 CoA + 5 NADP+ + 2 H2O  (system)
   Genes: PP_1720
Subsystem: phthiocerol biosynthesis

1. ;indole-3-glycerol phosphate lyase;indoleglycerol phosphate aldolase;Indole-3-glycerol phosphate lyase, EC 4.1.2.8
   (1S,2R)-1-C-(indol-3-yl)glycerol 3-phosphate <-> D-glyceraldehyde 3-phosphate + indole  (system)
   Genes: PP_0082
Subsystem: DIBOA-glucoside biosynthesis

1. 2-oxo-6-methylthiohexanoate aminotransferase
   Amino-Acids-20 + 6-(methylthio)-2-oxohexanoate <-> 2-Oxo-carboxylates + L-dihomomethionine  (system)
   Genes: PP_3511
Subsystem: aliphatic glucosinolate biosynthesis, side chain elongation cycle

1. sulfoquinovose isomerase, EC 5.3.1.31
   6-sulfo-D-quinovose -> 6-deoxy-6-sulfo-D-fructose  (system)
   Genes: PP_1014
   Evidence: PMID 24463506
Subsystem: sulfoquinovose degradation I

1. arginine decarboxylase, degradative;arginine decarboxylase, biosynthetic;pyruvoyl-dependent arginine decarboxylase, EC 4.1.1.19
   L-arginine + H+ <-> agmatine + CO2  (system)
   Genes: PP_0567 or PP_4140
Subsystem: spermidine biosynthesis III

1. arginine decarboxylase, degradative;arginine decarboxylase, biosynthetic;pyruvoyl-dependent arginine decarboxylase, EC 4.1.1.19
   L-arginine + H+ <-> agmatine + CO2  (system)
   Genes: PP_0567 or PP_4140
2. agmatinase, EC 3.5.3.11
   agmatine + H2O -> putrescine + urea  (system)
   Genes: PP_2196
Subsystem: putrescine biosynthesis I

1. arginine decarboxylase, degradative;arginine decarboxylase, biosynthetic;pyruvoyl-dependent arginine decarboxylase, EC 4.1.1.19
   L-arginine + H+ <-> agmatine + CO2  (system)
   Genes: PP_0567 or PP_4140
2. agmatinase, EC 3.5.3.11
   agmatine + H2O -> putrescine + urea  (system)
   Genes: PP_2196
Subsystem: putrescine biosynthesis IV

1. arginine decarboxylase, degradative;arginine decarboxylase, biosynthetic;pyruvoyl-dependent arginine decarboxylase, EC 4.1.1.19
   L-arginine + H+ <-> agmatine + CO2  (system)
   Genes: PP_0567 or PP_4140
Subsystem: arginine dependent acid resistance

1. arginine decarboxylase, degradative;arginine decarboxylase, biosynthetic;pyruvoyl-dependent arginine decarboxylase, EC 4.1.1.19
   L-arginine + H+ <-> agmatine + CO2  (system)
   Genes: PP_0567 or PP_4140
2. agmatinase, EC 3.5.3.11
   agmatine + H2O -> putrescine + urea  (system)
   Genes: PP_2196
Subsystem: L-arginine degradation III (arginine decarboxylase/agmatinase pathway)

1. 3,4-dideosy-4-amino-D-arabino-heptulosonate 7-phosphate synthase
   1-deoxy-1-imino-D-erythrose 4-phosphate + phosphoenolpyruvate + H2O -> 3,4-dideoxy-4-amino-D-arabino-heptulosonate 7-phosphate + phosphate  (system)
   Genes: PP_1866
Subsystem: 3-amino-5-hydroxybenzoate biosynthesis

1. cysteine desulfurase;L-cysteine desulfurase, EC 2.8.1.7
   L-cysteine + -Cys- -> L-alanine + 3-disulfanylalanine residue  (system)
   Genes: PP_0842 or PP_2435 or PP_4350
Subsystem: [2Fe-2S] iron-sulfur cluster biosynthesis

1. alpha-ketoglutarate semialdehyde dehydrogenase;2,5-dioxopentanoate dehydrogenase;alpha-ketoglutaric semialdehyde dehydrogenase, EC 1.2.1.26
   2,5-dioxopentanoate + NADP+ + H2O -> 2-oxoglutarate + NADPH + 2 H+  (system)
   Genes: PP_1256 or PP_2694
Subsystem: D-arabinose degradation III

1. alpha-ketoglutarate semialdehyde dehydrogenase;2,5-dioxopentanoate dehydrogenase;alpha-ketoglutaric semialdehyde dehydrogenase, EC 1.2.1.26
   2,5-dioxopentanoate + NADP+ + H2O -> 2-oxoglutarate + NADPH + 2 H+  (system)
   Genes: PP_1256 or PP_2694
Subsystem: xylose degradation III

1. heme o synthase;heme O synthase
   (2E,6E)-farnesyl diphosphate + ferroheme b + H2O -> ferroheme o + diphosphate  (system)
   Genes: PP_0110 or PP_0816
Subsystem: heme a biosynthesis

1. biuret hydrolase;biuret amidohydrolase, EC 3.5.1.84
   biuret + H2O -> ammonium + urea-1-carboxylate  (system)
   Genes: PP_2932
2. allophanate hydrolase, EC 3.5.1.54
   urea-1-carboxylate + 3 H+ + H2O -> 2 ammonium + 2 CO2  (system)
   Genes: PP_2922
Subsystem: cyanurate degradation

1. 3-mercaptopropionate dioxygenase
   3-mercaptopropanoate + oxygen -> 3-sulfinopropionate + H+  (system)
   Genes: PP_3216
   Evidence: PMID 23354747
Subsystem: 3,3'-dithiodipropanoate degradation

1. 3-mercaptopropionate dioxygenase
   3-mercaptopropanoate + oxygen -> 3-sulfinopropionate + H+  (system)
   Genes: PP_3216
   Evidence: PMID 23354747
2. acyl-CoA:3-sulfinopropionate CoA-transferase
   ACYL-COA + 3-sulfinopropionate -> 3-sulfinopropanoyl-CoA + Carboxylates  (system)
   Genes: PP_0159
   Evidence: PMID 23354747
Subsystem: 3,3'-thiodipropanoate degradation

1. glycolate dehydrogenase;glycolate oxidase, EC 1.1.99.14
   an oxidized electron carrier + glycolate -> A(H2) + glyoxylate  (system)
   Genes: PP_3745 or PP_3746 or PP_3747
Subsystem: glycolate and glyoxylate degradation III

1. anthranilate synthase, EC 4.1.3.27
   chorismate + L-glutamine <-> anthranilate + L-glutamate + H+ + pyruvate  (system)
   Genes: PP_0417 or PP_0420 or PP_0421
Subsystem: 4-hydroxy-2(1H)-quinolone biosynthesis

1. anthranilate synthase, EC 4.1.3.27
   chorismate + L-glutamine <-> anthranilate + L-glutamate + H+ + pyruvate  (system)
   Genes: PP_0417 or PP_0420 or PP_0421
Subsystem: 2-heptyl-3-hydroxy-4(1H)-quinolone biosynthesis

1. anthranilate synthase, EC 4.1.3.27
   chorismate + L-glutamine <-> anthranilate + L-glutamate + H+ + pyruvate  (system)
   Genes: PP_0417 or PP_0420 or PP_0421
Subsystem: acridone alkaloid biosynthesis

1. (11Z)-3-oxo-icos-11-enoyl-[acp] synthase, EC 2.3.1.179, 2.3.1.41
   Malonyl-acyl-carrierprotein- + O-(S-(9Z)-octadecenoylpantetheine-4'-phosphoryl)-L-serine residue + H+ -> 11Z-3-oxo-icos-11-enoyl-ACPs + Acyl carrier protein + CO2  (system)
   Genes: PP_2778 or PP_2780
   Evidence: PMID 11566998
Subsystem: gondoate biosynthesis (anaerobic)

1. nopaline oxidase
   an oxidized electron carrier + D-nopaline + H2O -> 2-oxoglutarate + L-arginine + A(H2)  (system)
   Genes: PP_4456
Subsystem: nopaline degradation

1. 4-hydroxymuconic-semialdehyde dehydrogenase, EC 1.2.1.61
   (2Z,4E)-4-hydroxy-6-oxohexa-2,4-dienoate + NAD+ + H2O -> 2-maleylacetate + NADH + 2 H+  (system)
   Genes: PP_3646
Subsystem: 4-hydroxyacetophenone degradation

1. scyllo-inositol 2-dehydrogenase (NAD+), EC 1.1.1.370
   scyllo-inositol + NAD+ <-> scyllo-inosose + NADH + H+  (system)
   Genes: PP_2602
   Evidence: PMID 20133360
Subsystem: myo-, chiro- and scyllo-inositol degradation

1. UDP-glucose pyrophosphorylase;UTP-glucose-1-phosphate uridylyltransferase;UTP:glucose-1-phosphate uridylyltransferase;UDP-galactose/glucose pyrophosphorylase;UDP-D-glucose pyrophosphorylase;UTP--glucose-1-phosphate uridylyltransferase;UTPmdashglucose-1-phosphate uridylyltransferase, EC 2.7.7.64, 2.7.7.9
   alpha-D-glucopyranose 1-phosphate + H+ + UTP <-> UDP-alpha-D-glucose + diphosphate  (system)
   Genes: PP_3821
   Evidence: PMID 16829585
Subsystem: stachyose degradation

1. (R,S)-2,3-butanediol dehydrogenase
   (R,S)-2,3-butanediol + NAD+ <-> (S)-acetoin + NADH + H+  (system)
   Genes: PP_0552
Subsystem: meso-butanediol biosynthesis II

1. GDP-D-mannose dehydratase;GDP-D-mannose 4,6-dehydratase;GDP-mannose 4,6-dehydratase;GDP-alpha-D-mannose 4,6-dehydratase, EC 4.2.1.47
   GDP-alpha-D-mannose -> GDP-4-dehydro-alpha-D-rhamnose + H2O  (system)
   Genes: PP_1799
Subsystem: GDP-D-perosamine biosynthesis

1. GDP-D-mannose dehydratase;GDP-D-mannose 4,6-dehydratase;GDP-mannose 4,6-dehydratase;GDP-alpha-D-mannose 4,6-dehydratase, EC 4.2.1.47
   GDP-alpha-D-mannose -> GDP-4-dehydro-alpha-D-rhamnose + H2O  (system)
   Genes: PP_1799
Subsystem: GDP-mycosamine biosynthesis

1. GDP-D-mannose dehydratase;GDP-D-mannose 4,6-dehydratase;GDP-mannose 4,6-dehydratase;GDP-alpha-D-mannose 4,6-dehydratase, EC 4.2.1.47
   GDP-alpha-D-mannose -> GDP-4-dehydro-alpha-D-rhamnose + H2O  (system)
   Genes: PP_1799
Subsystem: GDP-L-colitose biosynthesis

1. GDP-D-mannose dehydratase;GDP-D-mannose 4,6-dehydratase;GDP-mannose 4,6-dehydratase;GDP-alpha-D-mannose 4,6-dehydratase, EC 4.2.1.47
   GDP-alpha-D-mannose -> GDP-4-dehydro-alpha-D-rhamnose + H2O  (system)
   Genes: PP_1799
Subsystem: GDP-D-rhamnose biosynthesis

1. GDP-D-mannose dehydratase;GDP-D-mannose 4,6-dehydratase;GDP-mannose 4,6-dehydratase;GDP-alpha-D-mannose 4,6-dehydratase, EC 4.2.1.47
   GDP-alpha-D-mannose -> GDP-4-dehydro-alpha-D-rhamnose + H2O  (system)
   Genes: PP_1799
Subsystem: GDP-L-fucose biosynthesis I (from GDP-D-mannose)

1. S-hydroxymethyl-glutathione dehydrogenase;NAD- and glutathione-dependent formaldehyde dehydrogenase;hydroxymethylglutathione dehydrogenase, EC 1.1.1.284
   NAD(P)+ + S-(hydroxymethyl)glutathione -> S-formylglutathione + NADH-P-OR-NOP + H+  (system)
   Genes: PP_1616
2. S-formylglutathione hydrolase, EC 3.1.2.12
   S-formylglutathione + H2O -> formate + glutathione + H+  (system)
   Genes: PP_1617
Subsystem: formaldehyde oxidation II (glutathione-dependent)

1. thioredoxin reductase, EC 1.8.1.9
   NADPH + Ox-Thioredoxin + H+ -> NADP+ + Red-Thioredoxin  (system)
   Genes: PP_0786
Subsystem: thioredoxin pathway

1. L-tryptophan:pyruvate aminotransferase;tryptophanmdashpyruvate aminotransferase, EC 2.6.1.99
   pyruvate + L-tryptophan <-> (indol-3-yl)pyruvate + L-alanine  (system)
   Genes: PP_0967
   Evidence: PMID 18394996
Subsystem: indolmycin biosynthesis

1. L-tryptophan:pyruvate aminotransferase;tryptophanmdashpyruvate aminotransferase, EC 2.6.1.99
   pyruvate + L-tryptophan <-> (indol-3-yl)pyruvate + L-alanine  (system)
   Genes: PP_0967
   Evidence: PMID 18394996
Subsystem: indole-3-acetate biosynthesis I

1. methanol dehydrogenase, EC 1.1.1.244
   methanol + NAD+ -> formaldehyde + NADH + H+  (system)
   Genes: PP_2682 or PP_2803
2. formate dehydrogenase, EC 1.1.99.33
   an oxidized electron carrier + formate + H+ -> CO2 + A(H2)  (system)
   Genes: PP_0256 or PP_4596
Subsystem: methanol oxidation to carbon dioxide

1. methanol dehydrogenase, EC 1.1.1.244
   methanol + NAD+ -> formaldehyde + NADH + H+  (system)
   Genes: PP_2682 or PP_2803
Subsystem: methanol oxidation to formaldehyde II

1. glycerol kinase, EC 2.7.1.30
   ATP + glycerol <-> ADP + sn-glycerol 3-phosphate + H+  (system)
   Genes: PP_1075
Subsystem: glycerol degradation I

1. alanine:glyoxylate aminotransferase;alanine--glyoxylate aminotransferase;serine--pyruvate aminotransferase, EC 2.6.1.44
   glyoxylate + L-alanine <-> glycine + pyruvate  (system)
   Genes: PP_3361 or PP_4154
Subsystem: glycine biosynthesis III

1. CTP synthase;CTP synthetase, EC 6.3.4.2
   ATP + L-glutamine + UTP + H2O -> ADP + CTP + L-glutamate + 2 H+ + phosphate  (system)
   Genes: PP_1610
Subsystem: UTP and CTP dephosphorylation I

1. CTP synthase;CTP synthetase, EC 6.3.4.2
   ATP + L-glutamine + UTP + H2O -> ADP + CTP + L-glutamate + 2 H+ + phosphate  (system)
   Genes: PP_1610
Subsystem: UTP and CTP dephosphorylation II

1. dethiobiotin synthetase, EC 6.3.3.3
   ATP + CO2 + 7,8-diaminopelargonate -> ADP + dethiobiotin + 3 H+ + phosphate  (system)
   Genes: PP_0366
2. biotin synthase, EC 2.8.1.6
   dethiobiotin + 2 Reduced-2Fe-2S-Ferredoxins + 2 S-adenosyl-L-methionine + S-sulfanyl-[sulfur acceptor] -> biotin + 2 5'-deoxyadenosine + 2 L-methionine + 2 Oxidized-2Fe-2S-Ferredoxins + Unsulfurated-Sulfur-Acceptors  (system)
   Genes: PP_0362
Subsystem: biotin biosynthesis from 8-amino-7-oxononanoate I

1. L-glutaminemdashD-fructose-6-phosphate aminotransferase;glutamine:fructose-6-phosphate amidotransferase;D-glucosamine-6-phosphate synthase;glucosamine:fructose-6-phosphate aminotransferase;glucosamine-fructose-6-phosphate aminotransferase, EC 2.6.1.16
   beta-D-fructofuranose 6-phosphate + L-glutamine <-> D-Glucosamine phosphate + L-glutamate  (system)
   Genes: PP_5409
2. phosphoglucosamine mutase, EC 5.4.2.10
   D-Glucosamine phosphate <-> D-glucosamine 1-phosphate  (system)
   Genes: PP_4716
Subsystem: CMP-legionaminate biosynthesis I

1. NADP-dependent formate dehydrogenase, EC 1.2.1.43
   formate + NADP+ <-> CO2 + NADPH  (system)
   Genes: PP_2185
Subsystem: carbon tetrachloride degradation II

1. uridine nucleosidase;uridine ribohydrolase, EC 3.2.2.3
   uridine + H2O -> D-Ribose + uracil  (system)
   Genes: PP_2460
Subsystem: pyrimidine ribonucleosides salvage II

1. carnitine monooxygenase
   L-carnitine + NADH-P-OR-NOP + oxygen + H+ -> L-malic semialdehyde + NAD(P)+ + trimethylamine + H2O  (system)
   Genes: PP_5373
Subsystem: L-carnitine degradation III

1. glucosamine kinase, EC 2.7.1.8
   ATP + GLUM -> ADP + D-Glucosamine phosphate + H+  (system)
   Genes: PP_1011
Subsystem: chitin derivatives degradation

1. UDP-glucose 6-dehydrogenase;UDP-glucose dehydrogenase, EC 1.1.1.22
   UDP-alpha-D-glucose + 2 NAD+ + H2O -> 2 NADH + 3 H+ + UDP-alpha-D-glucuronate  (system)
   Genes: PP_2926
Subsystem: UDP-alpha-D-glucuronate biosynthesis (from UDP-glucose)

1. sulfoacetaldehyde reductase, EC 1.1.1.313
   NADPH + H+ + sulfoacetaldehyde -> isethionate + NADP+  (system)
   Genes: PP_4862
Subsystem: sulfoacetaldehyde degradation III

1. heme oxygenase, EC 1.14.15.20
   3 oxygen + ferroheme b + 8 H+ + 6 Reduced-ferredoxins -> biliverdin-IX-alpha + carbon monoxide + Fe2+ + 6 Oxidized-ferredoxins + 3 H2O  (system)
   Genes: PP_2582
Subsystem: heme degradation II

1. heme oxygenase, EC 1.14.15.20
   3 oxygen + ferroheme b + 8 H+ + 6 Reduced-ferredoxins -> biliverdin-IX-alpha + carbon monoxide + Fe2+ + 6 Oxidized-ferredoxins + 3 H2O  (system)
   Genes: PP_2582
Subsystem: phycoerythrobilin biosynthesis I

1. heme oxygenase, EC 1.14.15.20
   3 oxygen + ferroheme b + 8 H+ + 6 Reduced-ferredoxins -> biliverdin-IX-alpha + carbon monoxide + Fe2+ + 6 Oxidized-ferredoxins + 3 H2O  (system)
   Genes: PP_2582
Subsystem: phycourobilin biosynthesis

1. heme oxygenase, EC 1.14.15.20
   3 oxygen + ferroheme b + 8 H+ + 6 Reduced-ferredoxins -> biliverdin-IX-alpha + carbon monoxide + Fe2+ + 6 Oxidized-ferredoxins + 3 H2O  (system)
   Genes: PP_2582
Subsystem: phycoerythrobilin biosynthesis II

1. heme oxygenase, EC 1.14.15.20
   3 oxygen + ferroheme b + 8 H+ + 6 Reduced-ferredoxins -> biliverdin-IX-alpha + carbon monoxide + Fe2+ + 6 Oxidized-ferredoxins + 3 H2O  (system)
   Genes: PP_2582
Subsystem: phycocyanobilin biosynthesis

1. heme oxygenase, EC 1.14.15.20
   3 oxygen + ferroheme b + 8 H+ + 6 Reduced-ferredoxins -> biliverdin-IX-alpha + carbon monoxide + Fe2+ + 6 Oxidized-ferredoxins + 3 H2O  (system)
   Genes: PP_2582
Subsystem: phycoviolobilin biosynthesis

1. heme oxygenase, EC 1.14.15.20
   3 oxygen + ferroheme b + 8 H+ + 6 Reduced-ferredoxins -> biliverdin-IX-alpha + carbon monoxide + Fe2+ + 6 Oxidized-ferredoxins + 3 H2O  (system)
   Genes: PP_2582
Subsystem: phytochromobilin biosynthesis

1. 4-aminobutyrate aminotransferase;gamma-aminobutyrate transaminase;4-aminobutyrate transaminase, EC 2.6.1.19
   2-oxoglutarate + 4-aminobutanoate <-> L-glutamate + succinate semialdehyde  (system)
   Genes: PP_0214 or PP_4108
2. succinate semialdehyde dehydrogenase;succinate-semialdehyde dehydrogenase (NADP+);NADP+-dependent succinate-semialdehyde dehydrogenase, EC 1.2.1.79
   NADP+ + succinate semialdehyde + H2O -> NADPH + 2 H+ + succinate  (system)
   Genes: PP_2488 or PP_4422
Subsystem: 4-aminobutanoate degradation II

1. tetracycline nonaketamide B/C rings cyclase/dehydratase
   6-[2-(6-carbamoyl-3,5-dioxohexanoyl)-3-hydroxyphenyl]-3,5-dioxohexanoyl-[OxyC acyl-carrier protein] -> OxyC-tricyclic + 2 H2O  (system)
   Genes: PP_3207
Subsystem: 6-methylpretetramide biosynthesis

1. phosphatidylglycerophosphate synthase;phosphatidylglycerolphosphate synthase;CDP-diacylglycerol--glycerol-3-phosphate 3-phosphatidyltransferase;CDP-diacylglycerol glycerol-3-phosphate 3-phosphatidyltransferase, EC 2.7.8.5
   CDP-DAG + sn-glycerol 3-phosphate -> CMP + 1-(3-sn-phosphatidyl)-sn-glycerol 3-phosphate + H+  (system)
   Genes: PP_4097
2. phosphatidylglycerolphosphate phosphatase;phosphatidylglycerophosphatase, EC 3.1.3.27
   1-(3-sn-phosphatidyl)-sn-glycerol 3-phosphate + H2O -> L-1-PHOSPHATIDYL-GLYCEROL + phosphate  (system)
   Genes: PP_0520
Subsystem: cardiolipin biosynthesis II

1. phosphatidylglycerophosphate synthase;phosphatidylglycerolphosphate synthase;CDP-diacylglycerol--glycerol-3-phosphate 3-phosphatidyltransferase;CDP-diacylglycerol glycerol-3-phosphate 3-phosphatidyltransferase, EC 2.7.8.5
   CDP-DAG + sn-glycerol 3-phosphate -> CMP + 1-(3-sn-phosphatidyl)-sn-glycerol 3-phosphate + H+  (system)
   Genes: PP_4097
2. phosphatidylglycerolphosphate phosphatase;phosphatidylglycerophosphatase, EC 3.1.3.27
   1-(3-sn-phosphatidyl)-sn-glycerol 3-phosphate + H2O -> L-1-PHOSPHATIDYL-GLYCEROL + phosphate  (system)
   Genes: PP_0520
Subsystem: phosphatidylglycerol biosynthesis I (plastidic)

1. phosphatidylglycerophosphate synthase;phosphatidylglycerolphosphate synthase;CDP-diacylglycerol--glycerol-3-phosphate 3-phosphatidyltransferase;CDP-diacylglycerol glycerol-3-phosphate 3-phosphatidyltransferase, EC 2.7.8.5
   CDP-DAG + sn-glycerol 3-phosphate -> CMP + 1-(3-sn-phosphatidyl)-sn-glycerol 3-phosphate + H+  (system)
   Genes: PP_4097
2. phosphatidylglycerolphosphate phosphatase;phosphatidylglycerophosphatase, EC 3.1.3.27
   1-(3-sn-phosphatidyl)-sn-glycerol 3-phosphate + H2O -> L-1-PHOSPHATIDYL-GLYCEROL + phosphate  (system)
   Genes: PP_0520
Subsystem: phosphatidylglycerol biosynthesis II (non-plastidic)

1. L-ornithine N 3-hydroxy acyltransferase
   L-ornithine + (R)-3-Hydroxyacyl-[acyl-carrier protein] -> Acyl carrier protein + LYSO-ORNITHINE-LIPIDS + H+  (system)
   Genes: PP_0924
Subsystem: ornithine lipid biosynthesis

1. demethyl-phosphinothricin N-acetyltransferase, EC 2.3.1.183
   acetyl-CoA + demethyl-L-phosphinothricin -> CoA + N-acetyldemethyl-L-phosphinothricin + H+  (system)
   Genes: PP_1924
   Evidence: PMID 19516340
Subsystem: phosalacine biosynthesis

1. demethyl-phosphinothricin N-acetyltransferase, EC 2.3.1.183
   acetyl-CoA + demethyl-L-phosphinothricin -> CoA + N-acetyldemethyl-L-phosphinothricin + H+  (system)
   Genes: PP_1924
   Evidence: PMID 19516340
Subsystem: phosphinothricin tripeptide biosynthesis

1. choline sulfatase, EC 3.1.6.6
   choline sulfate + H2O -> choline + H+ + sulfate  (system)
   Genes: PP_0077
Subsystem: choline-O-sulfate degradation

1. deoxyuridine 5'-triphosphate nucleotidohydrolase;dUTPase;dUTP pyrophosphohydrolase;deoxyuridine triphosphatase;dUTP diphosphatase, EC 3.6.1.23, 3.6.1.9
   dUTP + H2O -> dUMP + diphosphate + H+  (system)
   Genes: PP_5286
Subsystem: pyrimidine deoxyribonucleotides dephosphorylation

1. phenylacetyl-CoA ligase;phenylacetate-CoA ligase, EC 6.2.1.30
   ATP + CoA + phenylacetate -> AMP + phenylacetyl-CoA + diphosphate  (system)
   Genes: PP_3279
Subsystem: penicillin G and penicillin V biosynthesis

1. phenylacetyl-CoA ligase;phenylacetate-CoA ligase, EC 6.2.1.30
   ATP + CoA + phenylacetate -> AMP + phenylacetyl-CoA + diphosphate  (system)
   Genes: PP_3279
Subsystem: phenylacetate degradation II (anaerobic)

1. 4-nitrobenzoate reductase
   4-nitrobenzoate + 2 NADH-P-OR-NOP + 2 H+ -> 4-hydroxylaminobenzoate + 2 NAD(P)+ + H2O  (system)
   Genes: PP_3657
Subsystem: 4-nitrobenzoate degradation

1. L-threonine deaminase, EC 4.3.1.19
   L-threonine -> 2-oxobutanoate + ammonium  (system)
   Genes: PP_2930
2. 2-oxobutanoate dehydrogenase
   2-oxobutanoate + CoA + NAD+ -> CO2 + NADH + propanoyl-CoA  (system)
   Genes: PP_4187
   Evidence: PMID 3718468
Subsystem: L-threonine degradation V

1. N-hydroxyornithine acetyltransferase;N-hydroxyornithine: acetyl CoA N-transacetylase
   acetyl-CoA + N5-hydroxy-L-ornithine -> CoA + N5-acetyl-N5-hydroxy-L-ornithine  (system)
   Genes: PP_4245
   Evidence: PMID 16585778
Subsystem: ferrichrome biosynthesis

1. L-asparaginase, EC 3.5.1.38, 3.5.1.1
   L-asparagine + H2O -> ammonium + L-aspartate  (system)
   Genes: PP_0495 or PP_1160 or PP_2453
Subsystem: superpathway of L-aspartate and L-asparagine biosynthesis

1. L-asparaginase, EC 3.5.1.38, 3.5.1.1
   L-asparagine + H2O -> ammonium + L-aspartate  (system)
   Genes: PP_0495 or PP_1160 or PP_2453
Subsystem: L-asparagine degradation III (mammalian)

1. L-asparaginase, EC 3.5.1.38, 3.5.1.1
   L-asparagine + H2O -> ammonium + L-aspartate  (system)
   Genes: PP_0495 or PP_1160 or PP_2453
Subsystem: L-asparagine degradation I

1. inosine-5'-monophosphate dehydrogenase;IMP dehydrogenase, EC 1.1.1.205
   IMP + NAD+ + H2O <-> NADH + H+ + XMP  (system)
   Genes: PP_1031
2. xanthosine phosphorylase;purine nucleoside phosphorylase, EC 2.4.2.1
   phosphate + xanthosine -> alpha-D-ribose-1-phosphate + xanthine  (system)
   Genes: PP_4248
   Evidence: PMID 11337031, 12180982
Subsystem: inosine 5'-phosphate degradation

1. inosine-5'-monophosphate dehydrogenase;IMP dehydrogenase, EC 1.1.1.205
   IMP + NAD+ + H2O <-> NADH + H+ + XMP  (system)
   Genes: PP_1031
2. inosine 5'-phosphate 5' nucleotidase;inosine-5'-phosphate phosphohydrolase;IMP phosphatase;inosine-5'-phosphate nucleotidase;IMP 5'-nucleotidase, EC 3.1.3.99, 3.1.3.5
   IMP + H2O -> inosine + phosphate  (system)
   Genes: PP_0259
Subsystem: adenosine nucleotides degradation I

1. palmitoleoyl acyltransferase, EC 2.3.1.242
   alpha-Kdo-(2->4)-alpha-Kdo-(2->6)-lipid IVA + O-(S-9Z-hexadecenoylpantetheine-4'-phosphoryl)-L-serine residue -> Acyl carrier protein + Kdo2-(palmitoleoyl)-lipid IVA  (system)
   Genes: PP_0063
2. lauroyl acyltransferase, EC 2.3.1.241
   Dodecanoyl-ACP + alpha-Kdo-(2->4)-alpha-Kdo-(2->6)-lipid IVA -> Acyl carrier protein + alpha-Kdo-(2->4)-alpha-Kdo-(2->6)-(lauroyl)-lipid IVA  (system)
   Genes: PP_1735
Subsystem: superpathway of (Kdo)2-lipid A biosynthesis

1. 3-methylmercaptopropionyl-CoA ligase, EC 6.2.1.44
   ATP + CoA + 3-(methylthio)propanoate -> AMP + 3-(methylthio)propionyl-CoA + diphosphate  (system)
   Genes: PP_0763
   Evidence: PMID 21562561
2. 3-methylmercaptopropionyl-CoA dehydrogenase
   3-(methylthio)propionyl-CoA + FAD + H+ -> 3-(methylthio)acryloyl-CoA + FADH2  (system)
   Genes: PP_0368 or PP_0370 or PP_2048 or PP_3354 or PP_3554 or PP_4948
   Evidence: PMID 21562561
Subsystem: methylthiopropanoate degradation I (cleavage)

1. glucose-1-phosphate thymidylyltransferase;dTDP-glucose pyrophosphorylase, EC 2.7.7.24
   alpha-D-glucopyranose 1-phosphate + H+ + dTTP <-> dTDP-alpha-D-glucose + diphosphate  (system)
   Genes: PP_1783
2. dTDP-glucose 4,6-dehydratase;dTDP-glucose-4,6-dehydratase;dTDP-D-glucose 4,6-dehydratase, EC 4.2.1.46
   dTDP-alpha-D-glucose -> dTDP-4-dehydro-6-deoxy-alpha-D-glucopyranose + H2O  (system)
   Genes: PP_1785
Subsystem: dTDP-D-ravidosamine and dTDP-4-acetyl-D-ravidosamine biosynthesis

1. glucose-1-phosphate thymidylyltransferase;dTDP-glucose pyrophosphorylase, EC 2.7.7.24
   alpha-D-glucopyranose 1-phosphate + H+ + dTTP <-> dTDP-alpha-D-glucose + diphosphate  (system)
   Genes: PP_1783
2. dTDP-glucose 4,6-dehydratase;dTDP-glucose-4,6-dehydratase;dTDP-D-glucose 4,6-dehydratase, EC 4.2.1.46
   dTDP-alpha-D-glucose -> dTDP-4-dehydro-6-deoxy-alpha-D-glucopyranose + H2O  (system)
   Genes: PP_1785
Subsystem: dTDP-beta-L-digitoxose biosynthesis

1. glucose-1-phosphate thymidylyltransferase;dTDP-glucose pyrophosphorylase, EC 2.7.7.24
   alpha-D-glucopyranose 1-phosphate + H+ + dTTP <-> dTDP-alpha-D-glucose + diphosphate  (system)
   Genes: PP_1783
2. dTDP-glucose 4,6-dehydratase;dTDP-glucose-4,6-dehydratase;dTDP-D-glucose 4,6-dehydratase, EC 4.2.1.46
   dTDP-alpha-D-glucose -> dTDP-4-dehydro-6-deoxy-alpha-D-glucopyranose + H2O  (system)
   Genes: PP_1785
Subsystem: dTDP-D-forosamine biosynthesis

1. glucose-1-phosphate thymidylyltransferase;dTDP-glucose pyrophosphorylase, EC 2.7.7.24
   alpha-D-glucopyranose 1-phosphate + H+ + dTTP <-> dTDP-alpha-D-glucose + diphosphate  (system)
   Genes: PP_1783
2. dTDP-glucose 4,6-dehydratase;dTDP-glucose-4,6-dehydratase;dTDP-D-glucose 4,6-dehydratase, EC 4.2.1.46
   dTDP-alpha-D-glucose -> dTDP-4-dehydro-6-deoxy-alpha-D-glucopyranose + H2O  (system)
   Genes: PP_1785
Subsystem: dTDP-D-olivose, dTDP-D-oliose and dTDP-D-mycarose biosynthesis

1. glucose-1-phosphate thymidylyltransferase;dTDP-glucose pyrophosphorylase, EC 2.7.7.24
   alpha-D-glucopyranose 1-phosphate + H+ + dTTP <-> dTDP-alpha-D-glucose + diphosphate  (system)
   Genes: PP_1783
2. dTDP-glucose 4,6-dehydratase;dTDP-glucose-4,6-dehydratase;dTDP-D-glucose 4,6-dehydratase, EC 4.2.1.46
   dTDP-alpha-D-glucose -> dTDP-4-dehydro-6-deoxy-alpha-D-glucopyranose + H2O  (system)
   Genes: PP_1785
Subsystem: dTDP-L-olivose biosynthesis

1. glucose-1-phosphate thymidylyltransferase;dTDP-glucose pyrophosphorylase, EC 2.7.7.24
   alpha-D-glucopyranose 1-phosphate + H+ + dTTP <-> dTDP-alpha-D-glucose + diphosphate  (system)
   Genes: PP_1783
2. dTDP-glucose 4,6-dehydratase;dTDP-glucose-4,6-dehydratase;dTDP-D-glucose 4,6-dehydratase, EC 4.2.1.46
   dTDP-alpha-D-glucose -> dTDP-4-dehydro-6-deoxy-alpha-D-glucopyranose + H2O  (system)
   Genes: PP_1785
Subsystem: dTDP-L-megosamine biosynthesis

1. glucose-1-phosphate thymidylyltransferase;dTDP-glucose pyrophosphorylase, EC 2.7.7.24
   alpha-D-glucopyranose 1-phosphate + H+ + dTTP <-> dTDP-alpha-D-glucose + diphosphate  (system)
   Genes: PP_1783
2. dTDP-glucose 4,6-dehydratase;dTDP-glucose-4,6-dehydratase;dTDP-D-glucose 4,6-dehydratase, EC 4.2.1.46
   dTDP-alpha-D-glucose -> dTDP-4-dehydro-6-deoxy-alpha-D-glucopyranose + H2O  (system)
   Genes: PP_1785
Subsystem: dTDP-beta-L-4-epi-vancosamine biosynthesis

1. glucose-1-phosphate thymidylyltransferase;dTDP-glucose pyrophosphorylase, EC 2.7.7.24
   alpha-D-glucopyranose 1-phosphate + H+ + dTTP <-> dTDP-alpha-D-glucose + diphosphate  (system)
   Genes: PP_1783
2. dTDP-glucose 4,6-dehydratase;dTDP-glucose-4,6-dehydratase;dTDP-D-glucose 4,6-dehydratase, EC 4.2.1.46
   dTDP-alpha-D-glucose -> dTDP-4-dehydro-6-deoxy-alpha-D-glucopyranose + H2O  (system)
   Genes: PP_1785
Subsystem: dTDP-N-acetylthomosamine biosynthesis

1. glucose-1-phosphate thymidylyltransferase;dTDP-glucose pyrophosphorylase, EC 2.7.7.24
   alpha-D-glucopyranose 1-phosphate + H+ + dTTP <-> dTDP-alpha-D-glucose + diphosphate  (system)
   Genes: PP_1783
2. dTDP-glucose 4,6-dehydratase;dTDP-glucose-4,6-dehydratase;dTDP-D-glucose 4,6-dehydratase, EC 4.2.1.46
   dTDP-alpha-D-glucose -> dTDP-4-dehydro-6-deoxy-alpha-D-glucopyranose + H2O  (system)
   Genes: PP_1785
Subsystem: dTDP-D-desosamine biosynthesis

1. glucose-1-phosphate thymidylyltransferase;dTDP-glucose pyrophosphorylase, EC 2.7.7.24
   alpha-D-glucopyranose 1-phosphate + H+ + dTTP <-> dTDP-alpha-D-glucose + diphosphate  (system)
   Genes: PP_1783
2. dTDP-glucose 4,6-dehydratase;dTDP-glucose-4,6-dehydratase;dTDP-D-glucose 4,6-dehydratase, EC 4.2.1.46
   dTDP-alpha-D-glucose -> dTDP-4-dehydro-6-deoxy-alpha-D-glucopyranose + H2O  (system)
   Genes: PP_1785
Subsystem: dTDP-L-mycarose biosynthesis

1. glucose-1-phosphate thymidylyltransferase;dTDP-glucose pyrophosphorylase, EC 2.7.7.24
   alpha-D-glucopyranose 1-phosphate + H+ + dTTP <-> dTDP-alpha-D-glucose + diphosphate  (system)
   Genes: PP_1783
2. dTDP-glucose 4,6-dehydratase;dTDP-glucose-4,6-dehydratase;dTDP-D-glucose 4,6-dehydratase, EC 4.2.1.46
   dTDP-alpha-D-glucose -> dTDP-4-dehydro-6-deoxy-alpha-D-glucopyranose + H2O  (system)
   Genes: PP_1785
Subsystem: dTDP-6-deoxy-alpha-D-allose biosynthesis